Transport [erm, gm] in Saccharomyces cerevisiae S288C
Subsystem of RBA model of The Consensus Genome-Scale Metabolic Model of Yeast (SchubertP/DeleteriousGenes), a genome-scale metabolic model of Saccharomyces cerevisiae S288C. It holds 48 reactions and 3 genes.

- diglyceride (1-16:0, 2-16:1) [endoplasmic reticulum membrane] <-> diglyceride (1-16:0, 2-16:1) [Golgi membrane]. diglyceride (1-16:0, 2-16:1) transport, ER membrane-Golgi membrane, no gene assigned.
- diglyceride (1-16:0, 2-18:1) [endoplasmic reticulum membrane] <-> diglyceride (1-16:0, 2-18:1) [Golgi membrane]. diglyceride (1-16:0, 2-18:1) transport, ER membrane-Golgi membrane, no gene assigned.
- diglyceride (1-16:1, 2-16:1) [endoplasmic reticulum membrane] <-> diglyceride (1-16:1, 2-16:1) [Golgi membrane]. diglyceride (1-16:1, 2-16:1) transport, ER membrane-Golgi membrane, no gene assigned.
- diglyceride (1-16:1, 2-18:1) [endoplasmic reticulum membrane] <-> diglyceride (1-16:1, 2-18:1) [Golgi membrane]. diglyceride (1-16:1, 2-18:1) transport, ER membrane-Golgi membrane, no gene assigned.
- diglyceride (1-18:0, 2-16:1) [endoplasmic reticulum membrane] <-> diglyceride (1-18:0, 2-16:1) [Golgi membrane]. diglyceride (1-18:0, 2-16:1) transport, ER membrane-Golgi membrane, no gene assigned.
- diglyceride (1-18:0, 2-18:1) [endoplasmic reticulum membrane] <-> diglyceride (1-18:0, 2-18:1) [Golgi membrane]. diglyceride (1-18:0, 2-18:1) transport, ER membrane-Golgi membrane, no gene assigned.
- diglyceride (1-18:1, 2-16:1) [endoplasmic reticulum membrane] <-> diglyceride (1-18:1, 2-16:1) [Golgi membrane]. diglyceride (1-18:1, 2-16:1) transport, ER membrane-Golgi membrane, no gene assigned.
- diglyceride (1-18:1, 2-18:1) [endoplasmic reticulum membrane] <-> diglyceride (1-18:1, 2-18:1) [Golgi membrane]. diglyceride (1-18:1, 2-18:1) transport, ER membrane-Golgi membrane, no gene assigned.
- phosphatidate (1-16:0, 2-16:1) [endoplasmic reticulum membrane] <-> phosphatidate (1-16:0, 2-16:1) [Golgi membrane]. phosphatidate (1-16:0, 2-16:1) transport, ER membrane-Golgi membrane, no gene assigned.
- phosphatidate (1-16:0, 2-18:1) [endoplasmic reticulum membrane] <-> phosphatidate (1-16:0, 2-18:1) [Golgi membrane]. phosphatidate (1-16:0, 2-18:1) transport, ER membrane-Golgi membrane, no gene assigned.
- phosphatidate (1-16:1, 2-16:1) [endoplasmic reticulum membrane] <-> phosphatidate (1-16:1, 2-16:1) [Golgi membrane]. phosphatidate (1-16:1, 2-16:1) transport, ER membrane-Golgi membrane, no gene assigned.
- phosphatidate (1-16:1, 2-18:1) [endoplasmic reticulum membrane] <-> phosphatidate (1-16:1, 2-18:1) [Golgi membrane]. phosphatidate (1-16:1, 2-18:1) transport, ER membrane-Golgi membrane, no gene assigned.
- phosphatidate (1-18:0, 2-16:1) [endoplasmic reticulum membrane] <-> phosphatidate (1-18:0, 2-16:1) [Golgi membrane]. phosphatidate (1-18:0, 2-16:1) transport, ER membrane-Golgi membrane, no gene assigned.
- phosphatidate (1-18:0, 2-18:1) [endoplasmic reticulum membrane] <-> phosphatidate (1-18:0, 2-18:1) [Golgi membrane]. phosphatidate (1-18:0, 2-18:1) transport, ER membrane-Golgi membrane, no gene assigned.
- phosphatidate (1-18:1, 2-16:1) [endoplasmic reticulum membrane] <-> phosphatidate (1-18:1, 2-16:1) [Golgi membrane]. phosphatidate (1-18:1, 2-16:1) transport, ER membrane-Golgi membrane, no gene assigned.
- phosphatidate (1-18:1, 2-18:1) [endoplasmic reticulum membrane] <-> phosphatidate (1-18:1, 2-18:1) [Golgi membrane]. phosphatidate (1-18:1, 2-18:1) transport, ER membrane-Golgi membrane, no gene assigned.
- 1-phosphatidyl-1D-myo-inositol (1-16:0, 2-16:1) [endoplasmic reticulum membrane] <-> 1-phosphatidyl-1D-myo-inositol (1-16:0, 2-16:1) [Golgi membrane]. 1-phosphatidyl-1D-myo-inositol (1-16:0, 2-16:1) transport, ER membrane-Golgi membrane, no gene assigned.
- 1-phosphatidyl-1D-myo-inositol (1-16:0, 2-18:1) [endoplasmic reticulum membrane] <-> 1-phosphatidyl-1D-myo-inositol (1-16:0, 2-18:1) [Golgi membrane]. 1-phosphatidyl-1D-myo-inositol (1-16:0, 2-18:1) transport, ER membrane-Golgi membrane, no gene assigned.
- 1-phosphatidyl-1D-myo-inositol (1-16:1, 2-16:1) [endoplasmic reticulum membrane] <-> 1-phosphatidyl-1D-myo-inositol (1-16:1, 2-16:1) [Golgi membrane]. 1-phosphatidyl-1D-myo-inositol (1-16:1, 2-16:1) transport, ER membrane-Golgi membrane, no gene assigned.
- 1-phosphatidyl-1D-myo-inositol (1-16:1, 2-18:1) [endoplasmic reticulum membrane] <-> 1-phosphatidyl-1D-myo-inositol (1-16:1, 2-18:1) [Golgi membrane]. 1-phosphatidyl-1D-myo-inositol (1-16:1, 2-18:1) transport, ER membrane-Golgi membrane, no gene assigned.
- 1-phosphatidyl-1D-myo-inositol (1-18:0, 2-16:1) [endoplasmic reticulum membrane] <-> 1-phosphatidyl-1D-myo-inositol (1-18:0, 2-16:1) [Golgi membrane]. 1-phosphatidyl-1D-myo-inositol (1-18:0, 2-16:1) transport, ER membrane-Golgi membrane, no gene assigned.
- 1-phosphatidyl-1D-myo-inositol (1-18:0, 2-18:1) [endoplasmic reticulum membrane] <-> 1-phosphatidyl-1D-myo-inositol (1-18:0, 2-18:1) [Golgi membrane]. 1-phosphatidyl-1D-myo-inositol (1-18:0, 2-18:1) transport, ER membrane-Golgi membrane, no gene assigned.
- 1-phosphatidyl-1D-myo-inositol (1-18:1, 2-16:1) [endoplasmic reticulum membrane] <-> 1-phosphatidyl-1D-myo-inositol (1-18:1, 2-16:1) [Golgi membrane]. 1-phosphatidyl-1D-myo-inositol (1-18:1, 2-16:1) transport, ER membrane-Golgi membrane, no gene assigned.
- 1-phosphatidyl-1D-myo-inositol (1-18:1, 2-18:1) [endoplasmic reticulum membrane] <-> 1-phosphatidyl-1D-myo-inositol (1-18:1, 2-18:1) [Golgi membrane]. 1-phosphatidyl-1D-myo-inositol (1-18:1, 2-18:1) transport, ER membrane-Golgi membrane, no gene assigned.
- phosphatidylethanolamine (1-16:0, 2-16:1) [Golgi membrane] + rev efficiency tx_pe160161_gm2erm_enzyme [cytoplasm] <-> phosphatidylethanolamine (1-16:0, 2-16:1) [endoplasmic reticulum membrane] + fwd efficiency tx_pe160161_gm2erm_enzyme [cytoplasm]. phosphatidylethanolamine (1-16:0, 2-16:1) transport, Golgi membrane-ER membrane, encoded by DRS2 [YAL026C].
- phosphatidylethanolamine (1-16:0, 2-18:1) [Golgi membrane] + rev efficiency tx_pe160181_gm2erm_enzyme [cytoplasm] <-> phosphatidylethanolamine (1-16:0, 2-18:1) [endoplasmic reticulum membrane] + fwd efficiency tx_pe160181_gm2erm_enzyme [cytoplasm]. phosphatidylethanolamine (1-16:0, 2-18:1) transport, Golgi membrane-ER membrane, encoded by DRS2 [YAL026C].
- phosphatidylethanolamine (1-16:1, 2-16:1) [Golgi membrane] + rev efficiency tx_pe161161_gm2erm_enzyme [cytoplasm] <-> phosphatidylethanolamine (1-16:1, 2-16:1) [endoplasmic reticulum membrane] + fwd efficiency tx_pe161161_gm2erm_enzyme [cytoplasm]. phosphatidylethanolamine (1-16:1, 2-16:1) transport, Golgi membrane-ER membrane, encoded by DRS2 [YAL026C].
- phosphatidylethanolamine (1-16:1, 2-18:1) [Golgi membrane] + rev efficiency tx_pe161181_gm2erm_enzyme [cytoplasm] <-> phosphatidylethanolamine (1-16:1, 2-18:1) [endoplasmic reticulum membrane] + fwd efficiency tx_pe161181_gm2erm_enzyme [cytoplasm]. phosphatidylethanolamine (1-16:1, 2-18:1) transport, Golgi membrane-ER membrane, encoded by DRS2 [YAL026C].
- phosphatidylethanolamine (1-18:0, 2-16:1) [Golgi membrane] + rev efficiency tx_pe180161_gm2erm_enzyme [cytoplasm] <-> phosphatidylethanolamine (1-18:0, 2-16:1) [endoplasmic reticulum membrane] + fwd efficiency tx_pe180161_gm2erm_enzyme [cytoplasm]. phosphatidylethanolamine (1-18:0, 2-16:1) transport, Golgi membrane-ER membrane, encoded by DRS2 [YAL026C].
- phosphatidylethanolamine (1-18:0, 2-18:1) [Golgi membrane] + rev efficiency tx_pe180181_gm2erm_enzyme [cytoplasm] <-> phosphatidylethanolamine (1-18:0, 2-18:1) [endoplasmic reticulum membrane] + fwd efficiency tx_pe180181_gm2erm_enzyme [cytoplasm]. phosphatidylethanolamine (1-18:0, 2-18:1) transport, Golgi membrane-ER membrane, encoded by DRS2 [YAL026C].
- phosphatidylethanolamine (1-18:1, 2-16:1) [Golgi membrane] + rev efficiency tx_pe181161_gm2erm_enzyme [cytoplasm] <-> phosphatidylethanolamine (1-18:1, 2-16:1) [endoplasmic reticulum membrane] + fwd efficiency tx_pe181161_gm2erm_enzyme [cytoplasm]. phosphatidylethanolamine (1-18:1, 2-16:1) transport, Golgi membrane-ER membrane, encoded by DRS2 [YAL026C].
- phosphatidylethanolamine (1-18:1, 2-18:1) [Golgi membrane] + rev efficiency tx_pe181181_gm2erm_enzyme [cytoplasm] <-> phosphatidylethanolamine (1-18:1, 2-18:1) [endoplasmic reticulum membrane] + fwd efficiency tx_pe181181_gm2erm_enzyme [cytoplasm]. phosphatidylethanolamine (1-18:1, 2-18:1) transport, Golgi membrane-ER membrane, encoded by DRS2 [YAL026C].
- phosphatidyl-L-serine (1-16:0, 2-16:1) [endoplasmic reticulum membrane] + rev efficiency tx_ps160161_erm2gm_iso1_enzyme [cytoplasm] <-> phosphatidyl-L-serine (1-16:0, 2-16:1) [Golgi membrane] + fwd efficiency tx_ps160161_erm2gm_iso1_enzyme [cytoplasm]. phosphatidyl-L-serine (1-16:0, 2-16:1) transport, ER membrane-Golgi membrane (iso1), encoded by NEO1 [YIL048W].
- phosphatidyl-L-serine (1-16:0, 2-16:1) [endoplasmic reticulum membrane] + rev efficiency tx_ps160161_erm2gm_iso2_enzyme [cytoplasm] <-> phosphatidyl-L-serine (1-16:0, 2-16:1) [Golgi membrane] + fwd efficiency tx_ps160161_erm2gm_iso2_enzyme [cytoplasm]. phosphatidyl-L-serine (1-16:0, 2-16:1) transport, ER membrane-Golgi membrane (iso2), encoded by DNF3 [YMR162C].
- phosphatidyl-L-serine (1-16:0, 2-18:1) [endoplasmic reticulum membrane] + rev efficiency tx_ps160181_erm2gm_iso1_enzyme [cytoplasm] <-> phosphatidyl-L-serine (1-16:0, 2-18:1) [Golgi membrane] + fwd efficiency tx_ps160181_erm2gm_iso1_enzyme [cytoplasm]. phosphatidyl-L-serine (1-16:0, 2-18:1) transport, ER membrane-Golgi membrane (iso1), encoded by NEO1 [YIL048W].
- phosphatidyl-L-serine (1-16:0, 2-18:1) [endoplasmic reticulum membrane] + rev efficiency tx_ps160181_erm2gm_iso2_enzyme [cytoplasm] <-> phosphatidyl-L-serine (1-16:0, 2-18:1) [Golgi membrane] + fwd efficiency tx_ps160181_erm2gm_iso2_enzyme [cytoplasm]. phosphatidyl-L-serine (1-16:0, 2-18:1) transport, ER membrane-Golgi membrane (iso2), encoded by DNF3 [YMR162C].
- phosphatidyl-L-serine (1-16:1, 2-16:1) [endoplasmic reticulum membrane] + rev efficiency tx_ps161161_erm2gm_iso1_enzyme [cytoplasm] <-> phosphatidyl-L-serine (1-16:1, 2-16:1) [Golgi membrane] + fwd efficiency tx_ps161161_erm2gm_iso1_enzyme [cytoplasm]. phosphatidyl-L-serine (1-16:1, 2-16:1) transport, ER membrane-Golgi membrane (iso1), encoded by NEO1 [YIL048W].
- phosphatidyl-L-serine (1-16:1, 2-16:1) [endoplasmic reticulum membrane] + rev efficiency tx_ps161161_erm2gm_iso2_enzyme [cytoplasm] <-> phosphatidyl-L-serine (1-16:1, 2-16:1) [Golgi membrane] + fwd efficiency tx_ps161161_erm2gm_iso2_enzyme [cytoplasm]. phosphatidyl-L-serine (1-16:1, 2-16:1) transport, ER membrane-Golgi membrane (iso2), encoded by DNF3 [YMR162C].
- phosphatidyl-L-serine (1-16:1, 2-18:1) [endoplasmic reticulum membrane] + rev efficiency tx_ps161181_erm2gm_iso1_enzyme [cytoplasm] <-> phosphatidyl-L-serine (1-16:1, 2-18:1) [Golgi membrane] + fwd efficiency tx_ps161181_erm2gm_iso1_enzyme [cytoplasm]. phosphatidyl-L-serine (1-16:1, 2-18:1) transport, ER membrane-Golgi membrane (iso1), encoded by NEO1 [YIL048W].
- phosphatidyl-L-serine (1-16:1, 2-18:1) [endoplasmic reticulum membrane] + rev efficiency tx_ps161181_erm2gm_iso2_enzyme [cytoplasm] <-> phosphatidyl-L-serine (1-16:1, 2-18:1) [Golgi membrane] + fwd efficiency tx_ps161181_erm2gm_iso2_enzyme [cytoplasm]. phosphatidyl-L-serine (1-16:1, 2-18:1) transport, ER membrane-Golgi membrane (iso2), encoded by DNF3 [YMR162C].
- phosphatidyl-L-serine (1-18:0, 2-16:1) [endoplasmic reticulum membrane] + rev efficiency tx_ps180161_erm2gm_iso1_enzyme [cytoplasm] <-> phosphatidyl-L-serine (1-18:0, 2-16:1) [Golgi membrane] + fwd efficiency tx_ps180161_erm2gm_iso1_enzyme [cytoplasm]. phosphatidyl-L-serine (1-18:0, 2-16:1) transport, ER membrane-Golgi membrane (iso1), encoded by NEO1 [YIL048W].
- phosphatidyl-L-serine (1-18:0, 2-16:1) [endoplasmic reticulum membrane] + rev efficiency tx_ps180161_erm2gm_iso2_enzyme [cytoplasm] <-> phosphatidyl-L-serine (1-18:0, 2-16:1) [Golgi membrane] + fwd efficiency tx_ps180161_erm2gm_iso2_enzyme [cytoplasm]. phosphatidyl-L-serine (1-18:0, 2-16:1) transport, ER membrane-Golgi membrane (iso2), encoded by DNF3 [YMR162C].
- phosphatidyl-L-serine (1-18:0, 2-18:1) [endoplasmic reticulum membrane] + rev efficiency tx_ps180181_erm2gm_iso1_enzyme [cytoplasm] <-> phosphatidyl-L-serine (1-18:0, 2-18:1) [Golgi membrane] + fwd efficiency tx_ps180181_erm2gm_iso1_enzyme [cytoplasm]. phosphatidyl-L-serine (1-18:0, 2-18:1) transport, ER membrane-Golgi membrane (iso1), encoded by NEO1 [YIL048W].
- phosphatidyl-L-serine (1-18:0, 2-18:1) [endoplasmic reticulum membrane] + rev efficiency tx_ps180181_erm2gm_iso2_enzyme [cytoplasm] <-> phosphatidyl-L-serine (1-18:0, 2-18:1) [Golgi membrane] + fwd efficiency tx_ps180181_erm2gm_iso2_enzyme [cytoplasm]. phosphatidyl-L-serine (1-18:0, 2-18:1) transport, ER membrane-Golgi membrane (iso2), encoded by DNF3 [YMR162C].
- phosphatidyl-L-serine (1-18:1, 2-16:1) [endoplasmic reticulum membrane] + rev efficiency tx_ps181161_erm2gm_iso1_enzyme [cytoplasm] <-> phosphatidyl-L-serine (1-18:1, 2-16:1) [Golgi membrane] + fwd efficiency tx_ps181161_erm2gm_iso1_enzyme [cytoplasm]. phosphatidyl-L-serine (1-18:1, 2-16:1) transport, ER membrane-Golgi membrane (iso1), encoded by NEO1 [YIL048W].
- phosphatidyl-L-serine (1-18:1, 2-16:1) [endoplasmic reticulum membrane] + rev efficiency tx_ps181161_erm2gm_iso2_enzyme [cytoplasm] <-> phosphatidyl-L-serine (1-18:1, 2-16:1) [Golgi membrane] + fwd efficiency tx_ps181161_erm2gm_iso2_enzyme [cytoplasm]. phosphatidyl-L-serine (1-18:1, 2-16:1) transport, ER membrane-Golgi membrane (iso2), encoded by DNF3 [YMR162C].
- phosphatidyl-L-serine (1-18:1, 2-18:1) [endoplasmic reticulum membrane] + rev efficiency tx_ps181181_erm2gm_iso1_enzyme [cytoplasm] <-> phosphatidyl-L-serine (1-18:1, 2-18:1) [Golgi membrane] + fwd efficiency tx_ps181181_erm2gm_iso1_enzyme [cytoplasm]. phosphatidyl-L-serine (1-18:1, 2-18:1) transport, ER membrane-Golgi membrane (iso1), encoded by NEO1 [YIL048W].
- phosphatidyl-L-serine (1-18:1, 2-18:1) [endoplasmic reticulum membrane] + rev efficiency tx_ps181181_erm2gm_iso2_enzyme [cytoplasm] <-> phosphatidyl-L-serine (1-18:1, 2-18:1) [Golgi membrane] + fwd efficiency tx_ps181181_erm2gm_iso2_enzyme [cytoplasm]. phosphatidyl-L-serine (1-18:1, 2-18:1) transport, ER membrane-Golgi membrane (iso2), encoded by DNF3 [YMR162C].

Genes: DRS2, NEO1, DNF3